Cardiolipin Biosynthesis CL(16:0/i-16:0/i-16:0/i-20:0) (SMP0282984)

Organism: Mus musculus
Category: Metabolite Pathway / Metabolic

Summary:
Cardiolipin (CL) is an important component of the inner mitochondrial membrane where it constitutes about 20% of the total lipid composition. It is essential for the optimal function of numerous enzymes that are involved in mitochondrial energy metabolism (Wikipedia). Cardiolipin biosynthesis occurs mainly in the mitochondria, but there also exists an alternative synthesis route for CDP-diacylglycerol that takes place in the endoplasmic reticulum. This second route may supplement this pathway. All membrane-localized enzymes are coloured dark green in the image. First, dihydroxyacetone phosphate (or glycerone phosphate) from glycolysis is used by the cytosolic enzyme glycerol-3-phosphate dehydrogenase [NAD(+)] to synthesize sn-glycerol 3-phosphate. Second, the mitochondrial outer membrane enzyme glycerol-3-phosphate acyltransferase esterifies an acyl-group to the sn-1 position of sn-glycerol 3-phosphate to form 1-acyl-sn-glycerol 3-phosphate (lysophosphatidic acid or LPA). Third, the enzyme 1-acyl-sn-glycerol-3-phosphate acyltransferase converts LPA into phosphatidic acid (PA or 1,2-diacyl-sn-glycerol 3-phosphate) by esterifying an acyl-group to the sn-2 position of the glycerol backbone. PA is then transferred to the inner mitochondrial membrane to continue cardiolipin synthesis. Fourth, magnesium-dependent phosphatidate cytidylyltransferase catalyzes the conversion of PA into CDP-diacylglycerol. Fifth, CDP-diacylglycerol--glycerol-3-phosphate 3-phosphatidyltransferase synthesizes phosphatidylglycerophosphate (PGP). Sixth, phosphatidylglycerophosphatase and protein-tyrosine phosphatase dephosphorylates PGP to form phosphatidylglycerol (PG). Last, cardiolipin synthase catalyzes the synthesis of cardiolipin by transferring a phosphatidyl group from a second CDP-diacylglycerol to PG. It requires a divalent metal cation cofactor.

Reactions among these elements:
1. Dihydroxyacetone phosphate + NADH => Glycerol 3-phosphate + NAD; catalysed by Glycerol-3-phosphate dehydrogenase [NAD(+)], cytoplasmic (Gpd1)

Proteins:
Glycerol-3-phosphate dehydrogenase [NAD(+)], cytoplasmic (Gpd1, P13707); Glycerol-3-phosphate dehydrogenase [NAD(+)], cytoplasmic (Gpd1, Q5DTS5); 1-Acyl-sn-glycerol-3-phosphate acyltransferase epsilon (Agpat5, Q9D1E8); 1-acyl-sn-glycerol-3-phosphate acyltransferase epsilon (Agpat5, Q8CGN6); Phosphatidate cytidylyltransferase 2 (Cds2, Q99L43); Phosphatidate cytidylyltransferase 2 (Cds2, Q6NSU1); CDP-diacylglycerol--glycerol-3-phosphate 3-phosphatidyltransferase, mitochondrial (Pgs1, Q8BHF7); CDP-diacylglycerol--glycerol-3-phosphate 3-phosphatidyltransferase, mitochondrial (Pgs1, Q8R4R7); Phosphatidylglycerophosphatase and protein-tyrosine phosphatase 1 (Ptpmt1, Q66GT5); Phosphatidylglycerophosphatase and protein-tyrosine phosphatase 1 (Ptpmt1, Q9D622); Glycerol-3-phosphate acyltransferase; Cardiolipin synthase

Genes in the diagram:
Gpam, Crls1

Metabolites:
CDP-DG(i-16:0/i-20:0); Coenzyme A; Cytidine monophosphate; Cytidine triphosphate; Dihydroxyacetone phosphate; Glycerol 3-phosphate; Hydrogen Ion; Isohexadecanoyl-CoA; LysoPA(16:0/0:0); NAD; NADH; PG(16:0/16:0); Phosphate; Pyrophosphate; Water

References:
PMID 3027100, PMID 3755721, PMID 3015943, PMID 1721057, PMID 16682971, PMID 16141072